Mada85 (Talon-Jost/SynCom): glutathione-mediated detoxification I
Organism: an organism or community that the file does not name
8 reactions and 5 genes.

reaction | equation | compartment | EC | gene rule | PMID
rxn00350_c0: glutathione gamma-glutamylaminopeptidase | H2O + GSH => L-Glutamate + Cys-Gly | cytosol | 3.4.19.13 | gnl_DSMZ_unitig_0_quiver_consensus_2064800_2063256 | -
rxn00566_c0: L-Cysteine hydrogen-sulfide-lyase (deaminating; pyruvate-forming) | H2O + L-Cysteine => H+ + Pyruvate + NH3 + H2S | cytosol | 4.4.1.1, 4.2.1.15 | gnl_DSMZ_unitig_0_quiver_consensus_1164917_1166221 or gnl_DSMZ_unitig_0_quiver_consensus_1931995_1930985 or gnl_DSMZ_unitig_0_quiver_consensus_2573318_2572194 or gnl_DSMZ_unitig_0_quiver_consensus_966678_965632 | -
rxn01735_c0: L-Cystine L-Cysteine-lyase (deaminating) | H2O + L-Cystine <=> Pyruvate + NH3 + Thiocysteine | cytosol | 4.4.1.1, 4.2.1.15 | gnl_DSMZ_unitig_0_quiver_consensus_1164917_1166221 or gnl_DSMZ_unitig_0_quiver_consensus_1931995_1930985 or gnl_DSMZ_unitig_0_quiver_consensus_2573318_2572194 or gnl_DSMZ_unitig_0_quiver_consensus_966678_965632 | -
rxn00950_c0: Cystathionine L-homocysteine-lyase (deaminating) | H2O + Cystathionine => Pyruvate + NH3 + Homocysteine | cytosol | 4.4.1.13, 4.4.1.6, 4.4.1.8 | gnl_DSMZ_unitig_0_quiver_consensus_1164917_1166221 or gnl_DSMZ_unitig_0_quiver_consensus_1931995_1930985 or gnl_DSMZ_unitig_0_quiver_consensus_2573318_2572194 or gnl_DSMZ_unitig_0_quiver_consensus_966678_965632 | -
rxn03379_c0: Selenocystathionine L-homocysteine-lyase (deaminating) | H2O + Selenocystathionine => Pyruvate + NH3 + Selenohomocysteine | cytosol | 4.4.1.13, 4.4.1.6, 4.4.1.8 | gnl_DSMZ_unitig_0_quiver_consensus_1164917_1166221 or gnl_DSMZ_unitig_0_quiver_consensus_1931995_1930985 or gnl_DSMZ_unitig_0_quiver_consensus_2573318_2572194 or gnl_DSMZ_unitig_0_quiver_consensus_966678_965632 | -
rxn06282_c0: S-Alkyl-L-cysteine alkylthiol-lyase (deaminating) | H2O + H+ + S-Alkyl-L-cysteine => Pyruvate + NH3 + Alkyl thiol | cytosol | 4.4.1.13, 4.4.1.6, 4.4.1.8 | gnl_DSMZ_unitig_0_quiver_consensus_1164917_1166221 or gnl_DSMZ_unitig_0_quiver_consensus_1931995_1930985 or gnl_DSMZ_unitig_0_quiver_consensus_2573318_2572194 or gnl_DSMZ_unitig_0_quiver_consensus_966678_965632 | -
rxn06404_c0: RS-CH2-CH(NH3+)COO- thiol-lyase (deaminating) | H2O + H+ + S-Aryl-L-cysteine => Pyruvate + NH3 + RSH | cytosol | 4.4.1.13, 4.4.1.6, 4.4.1.8 | gnl_DSMZ_unitig_0_quiver_consensus_1164917_1166221 or gnl_DSMZ_unitig_0_quiver_consensus_1931995_1930985 or gnl_DSMZ_unitig_0_quiver_consensus_2573318_2572194 or gnl_DSMZ_unitig_0_quiver_consensus_966678_965632 | -
rxn15166_c0: L-cystathionine L-homocysteine-lyase (deaminating; pyruvate-forming) | H2O + (2R)-2-azaniumyl-4-{[(2R)-2-azaniumyl-2-carboxylatoethyl]sulfanyl}butanoate => Pyruvate + NH3 + Homocysteine | cytosol | 4.4.1.13, 4.4.1.6, 4.4.1.8 | gnl_DSMZ_unitig_0_quiver_consensus_1164917_1166221 or gnl_DSMZ_unitig_0_quiver_consensus_1931995_1930985 or gnl_DSMZ_unitig_0_quiver_consensus_2573318_2572194 or gnl_DSMZ_unitig_0_quiver_consensus_966678_965632 | -